Unassigned in Escherichia coli O32 H37 str P4
Subsystem of AGORA2 Escherichia coli O32 H37 str P4, a genome-scale metabolic model of Escherichia coli O32 H37 str P4, version 2.01. It holds 5 reactions and 3 genes.

- ATP + H+ + Propionate → Propinol adenylate + Diphosphate in the cytosol. Propanoate:CoA ligase (AMP-forming) irreversible, encoded by UWO_RS04530.
- Propinol adenylate + CoA ⇌ AMP + H+ + Propanoyl-CoA in the cytosol. Propinol Adenylate:Coa Ligase (AMP-Forming) Ec:6.2.1.17 Ec:6.2.1.1, encoded by UWO_RS04530.
- ATP + D-glycerate → 3-Phospho-D-glycerate + ADP + H+ in the cytosol. ATP:(R)-Glycerate 3-Phosphotransferase Ec:2.7.1.31, encoded by UWO_RS03880.
- Isocitrate + NADP+ ⇌ oxalatosuccinate(3-) + H+ + NADPH in the cytosol. Isocitrate:NADP+ Oxidoreductase (Decarboxylating) Ec:1.1.1.42, encoded by UWO_RS12685.
- oxalatosuccinate(3-) + H+ → 2-Oxoglutarate + CO2 in the cytosol. Oxalosuccinate:NADP+ Oxidoreductase (Decarboxylating) Ec:1.1.1.42, encoded by UWO_RS12685.

Genes: UWO_RS12685, UWO_RS04530, UWO_RS03880